Pseudomonas_aeruginosa_KBase_DEMETER (hzauzqy/Exogenous-Nutrients): CoA synthesis
Organism: Pseudomonas aeruginosa
12 reactions and 11 genes.

- 3-methyl-2-oxobutanoate + H2O + 5,10-Methylenetetrahydrofolate → 2-Dehydropantoate + 5,6,7,8-Tetrahydrofolate in the cytosol. 3-methyl-2-oxobutanoate hydroxymethyltransferase (EC 2.1.2.11), encoded by Pseudomonas_paraeruginosa_ATCC_9027.fna_assembly.RAST.CDS.2233 or Pseudomonas_paraeruginosa_ATCC_9027.fna_assembly.RAST.CDS.2542.
- 2-Dehydropantoate + H+ + NADPH ⇌ NADP+ + (R)-Pantoate in the cytosol. 2 dehydropantoate 2 reductase, encoded by Pseudomonas_paraeruginosa_ATCC_9027.fna_assembly.RAST.CDS.2353 or Pseudomonas_paraeruginosa_ATCC_9027.fna_assembly.RAST.CDS.5993.
- beta-alanine + ATP + (R)-Pantoate → AMP + H+ + (R)-Pantothenate + Diphosphate in the cytosol. pantothenate synthase (EC 6.3.2.1), encoded by Pseudomonas_paraeruginosa_ATCC_9027.fna_assembly.RAST.CDS.2543.
- ATP + (R)-Pantothenate → D-4-Phosphopantothenate + ADP + H+ in the cytosol. Pantothenate Kinase (EC 2.7.1.33), encoded by Pseudomonas_paraeruginosa_ATCC_9027.fna_assembly.RAST.CDS.3030.
- D-4-Phosphopantothenate + ATP + L-cysteine → N-((R)-4-Phosphopantothenoyl)-L-cysteine + AMP + H+ + Diphosphate in the cytosol. Phosphopantothenate-Cysteine Ligase (EC 6.3.2, 6.3.2.5), encoded by Pseudomonas_paraeruginosa_ATCC_9027.fna_assembly.RAST.CDS.781.
- N-((R)-4-Phosphopantothenoyl)-L-cysteine + H+ → CO2 + Pantetheine 4-phosphate in the cytosol. Phosphopantothenoylcysteine Decarboxylase (EC 4.1.1.36), encoded by Pseudomonas_paraeruginosa_ATCC_9027.fna_assembly.RAST.CDS.781.
- ATP + H+ + Pantetheine 4-phosphate → Dephospho-CoA + Diphosphate in the cytosol. Phosphopantetheine Adenylyltransferase (Ec 2.7.7.3), encoded by Pseudomonas_paraeruginosa_ATCC_9027.fna_assembly.RAST.CDS.705.
- ATP + Dephospho-CoA → ADP + CoA + H+ in the cytosol. Dephospho Coenzyme A Kinase (EC 2.7.1.24), encoded by Pseudomonas_paraeruginosa_ATCC_9027.fna_assembly.RAST.CDS.5843.
- ATP + pantetheine ⇌ ADP + H+ + Pantetheine 4-phosphate in the cytosol. ATP:Pantothenate 4-Phosphotransferase, encoded by Pseudomonas_paraeruginosa_ATCC_9027.fna_assembly.RAST.CDS.3030.
- D-4-Phosphopantothenate + CTP + L-cysteine → N-((R)-4-Phosphopantothenoyl)-L-cysteine + CMP + H+ + Diphosphate in the cytosol. (R)-4-Phosphopantothenate:L-Cysteine Ligase Ec:6.3.2.5, encoded by Pseudomonas_paraeruginosa_ATCC_9027.fna_assembly.RAST.CDS.781.
- apoprotein + CoA → acyl carrier protein + H+ + adenosine 3,5-bismonophosphate(4-) in the cytosol. acyl-carrier protein synthase (EC 2.7.8.7), encoded by Pseudomonas_paraeruginosa_ATCC_9027.fna_assembly.RAST.CDS.3399.
- acyl carrier protein + H2O → apoprotein + H+ + Pantetheine 4-phosphate in the cytosol. [acyl-carrier-protein] phosphodiesterase (EC 3.1.4.14), encoded by Pseudomonas_paraeruginosa_ATCC_9027.fna_assembly.RAST.CDS.6036.

Genes: Pseudomonas_paraeruginosa_ATCC_9027.fna_assembly.RAST.CDS.3399, Pseudomonas_paraeruginosa_ATCC_9027.fna_assembly.RAST.CDS.6036, Pseudomonas_paraeruginosa_ATCC_9027.fna_assembly.RAST.CDS.5843, Pseudomonas_paraeruginosa_ATCC_9027.fna_assembly.RAST.CDS.2353, Pseudomonas_paraeruginosa_ATCC_9027.fna_assembly.RAST.CDS.5993, Pseudomonas_paraeruginosa_ATCC_9027.fna_assembly.RAST.CDS.2233, Pseudomonas_paraeruginosa_ATCC_9027.fna_assembly.RAST.CDS.2542, Pseudomonas_paraeruginosa_ATCC_9027.fna_assembly.RAST.CDS.2543, Pseudomonas_paraeruginosa_ATCC_9027.fna_assembly.RAST.CDS.3030, Pseudomonas_paraeruginosa_ATCC_9027.fna_assembly.RAST.CDS.781, Pseudomonas_paraeruginosa_ATCC_9027.fna_assembly.RAST.CDS.705